One subsystem of AalgeraePRA339 (maureencarey/paradigm), a genome-scale metabolic model of an organism or community that the file does not name: 30 reactions and 7 genes.
The model file names no subsystems; reactions are grouped by the subsystem or pathway that their identifiers have in BiGG, VMH, KEGG or MetaCyc, so a group may be only a fragment of its pathway.

1. 2-acyl-glycerophospho-glycerol acyltransferase (n-C12:0)
   2-Acyl-sn-glycero-3-phosphoglycerol (n-C12:0) + ATP + Dodecanoate (n-C12:0) → AMP + Phosphatidylglycerol (didodecanoyl, n-C12:0) + Diphosphate  (cytosol)
   Genes: H312_00407-t26_1-p1

2. 2-acyl-glycerophospho-glycerol acyltransferase (n-C14:1)
   2-Acyl-sn-glycero-3-phosphoglycerol (n-C14:1) + ATP + Tetradecenoate (n-C14:1) → AMP + Phosphatidylglycerol (ditetradec-7-enoyl, n-C14:1) + Diphosphate  (cytosol)
   Genes: H312_00407-t26_1-p1

3. 2-acyl-glycerophospho-glycerol acyltransferase (n-C18:0)
   2-Acyl-sn-glycero-3-phosphoglycerol (n-C18:0) + ATP + Octadecanoate (n-C18:0) → AMP + Phosphatidylglycerol (dioctadecanoyl, n-C18:0) + Diphosphate  (cytosol)
   Genes: H312_00407-t26_1-p1

4. CDP-diacylglycerol synthetase (n-C16:1), EC 2.7.7.41
   CTP + H+ + 1,2-dihexadec-9-enoyl-sn-glycerol 3-phosphate → CDP-1,2-dihexadec-9-enoylglycerol + Diphosphate  (cytosol)
   Genes: H312_00336-t26_1-p1

5. CDP-diacylglycerol synthetase (18:1(9Z)/16:0)
   CTP + 3 H+ + 1-(9Z)-octadecenoyl,2-hexadecanoyl-sn-glycerol 3-phosphate → CDP-1-(11Z)-octadecenoyl,2-hexadecanoyl-sn-glycerol + Diphosphate  (cytosol)
   Genes: H312_00336-t26_1-p1

6. 2-acyl-glycerophospho-ethanolamine acyltransferase (n-C14:0)
   2-Acyl-sn-glycero-3-phosphoethanolamine (n-C14:0) + ATP + Tetradecanoate (n-C14:0) → AMP + Phosphatidylethanolamine (ditetradecanoyl, n-C14:0) + Diphosphate  (cytosol)
   Genes: H312_00407-t26_1-p1

7. 2-acyl-glycerophospho-ethanolamine acyltransferase (n-C16:0), EC 2.3.1.40
   2-Acyl-sn-glycero-3-phosphoethanolamine (n-C16:0) + ATP + Hexadecanoate (n-C16:0) → AMP + Phosphatidylethanolamine (dihexadecanoyl, n-C16:0) + Diphosphate  (cytosol)
   Genes: H312_00407-t26_1-p1

8. 2-acyl-glycerophospho-glycerol acyltransferase (n-C16:1)
   2-Acyl-sn-glycero-3-phosphoglycerol (n-C16:1) + ATP + Hexadecenoate (n-C16:1) → AMP + Phosphatidylglycerol (dihexadec-9-enoyl, n-C16:1) + Diphosphate  (cytosol)
   Genes: H312_00407-t26_1-p1

9. CDP-diacylglycerol synthetase (n-C12:0), EC 2.7.7.41
   CTP + H+ + 1,2-didodecanoyl-sn-glycerol 3-phosphate → CDP-1,2-didodecanoylglycerol + Diphosphate  (cytosol)
   Genes: H312_00336-t26_1-p1

10. CDP-diacylglycerol synthetase (n-C14:1), EC 2.7.7.41
   CTP + H+ + 1,2-ditetradec-7-enoyl-sn-glycerol 3-phosphate → CDP-1,2-ditetradec-7-enoylglycerol + Diphosphate  (cytosol)
   Genes: H312_00336-t26_1-p1

11. CDP-diacylglycerol synthetase (n-C16:0), EC 2.7.7.41
   CTP + H+ + 1,2-dihexadecanoyl-sn-glycerol 3-phosphate → CDP-1,2-dihexadecanoylglycerol + Diphosphate  (cytosol)
   Genes: H312_00336-t26_1-p1

12. Phosphoethanolamine cytidyltransferase, EC 2.7.7.14
   CTP + Ethanolamine phosphate + H+ → CDPethanolamine + Diphosphate  (cytosol)
   Genes: H312_03521-t26_1-p1

13. CDP-ethanolamine: diacylglycerol ethanolamine phosphotransferase (18:0/18:1(9Z))
   1,2-Diacyl-sn-glycerol (1-octadecanoyl,2-(9Z)-octadecenoyl, 18:0/18:1(9Z)) + CDPethanolamine → CMP + H+ + Phosphatidylethanolamine (18:0/18:1(9Z))  (cytosol)
   Genes: H312_00191-t26_1-p1

14. CDP-ethanolamine: diacylglycerol ethanolamine phosphotransferase (18:1(11Z)/18:1(9Z))
   1,2-Diacyl-sn-glycerol (1-(11Z)-octadecenoyl,2-(9Z)-octadecenoyl, 18:1(11Z)/18:1(9Z)) + CDPethanolamine → CMP + H+ + Phosphatidylethanolamine (18:1(11Z)/18:1(9Z))  (cytosol)
   Genes: H312_00191-t26_1-p1

15. CDP-ethanolamine: diacylglycerol ethanolamine phosphotransferase (18:1(9Z)/18:1(9Z))
   1,2-Diacyl-sn-glycerol (1,2-di-(9Z)-octadecenoyl, 18:1(9Z)/18:1(9Z)) + CDPethanolamine → CMP + H+ + Phosphatidylethanolamine (18:1(9Z)/18:1(9Z))  (cytosol)
   Genes: H312_00191-t26_1-p1

16. 2-acyl-glycerophospho-ethanolamine acyltransferase (n-C14:1)
   2-Acyl-sn-glycero-3-phosphoethanolamine (n-C14:1) + ATP + Tetradecenoate (n-C14:1) → AMP + Phosphatidylethanolamine (ditetradec-7-enoyl, n-C14:1) + Diphosphate  (cytosol)
   Genes: H312_00407-t26_1-p1

17. 2-acyl-glycerophospho-glycerol acyltransferase (n-C16:0)
   2-Acyl-sn-glycero-3-phosphoglycerol (n-C16:0) + ATP + Hexadecanoate (n-C16:0) → AMP + Phosphatidylglycerol (dihexadecanoyl, n-C16:0) + Diphosphate  (cytosol)
   Genes: H312_00407-t26_1-p1

18. CDP-diacylglycerol synthetase (n-C14:0), EC 2.7.7.41
   CTP + H+ + 1,2-ditetradecanoyl-sn-glycerol 3-phosphate → CDP-1,2-ditetradecanoylglycerol + Diphosphate  (cytosol)
   Genes: H312_00336-t26_1-p1

19. Choline phosphate cytididyltransferase, EC 2.7.7.15
   Choline phosphate + CTP + H+ → CDPcholine + Diphosphate  (cytosol)
   Genes: H312_00427-t26_1-p1

20. Glycerol 3 phosphate dehydrogenase  NAD, EC 1.1.1.94, 1.1.1.8
   Dihydroxyacetone phosphate + H+ + Nicotinamide adenine dinucleotide - reduced → Glycerol 3-phosphate + Nicotinamide adenine dinucleotide  (cytosol)
   Genes: H312_01191-t26_1-p1

21. CDP-diacylglycerol synthetase (18:1(11Z)/16:0)
   CTP + 3 H+ + 1-(11Z)-octadecenoyl,2-hexadecanoyl-sn-glycerol 3-phosphate → CDP-1-(9Z)-octadecenoyl,2-hexadecanoyl-sn-glycerol + Diphosphate  (cytosol)
   Genes: H312_00336-t26_1-p1

22. 2-acyl-glycerophospho-ethanolamine acyltransferase (n-C12:0)
   2-Acyl-sn-glycero-3-phosphoethanolamine (n-C12:0) + ATP + Dodecanoate (n-C12:0) → AMP + Phosphatidylethanolamine (didodecanoyl, n-C12:0) + Diphosphate  (cytosol)
   Genes: H312_00407-t26_1-p1

23. 2-acyl-glycerophospho-ethanolamine acyltransferase (n-C16:1)
   2-Acyl-sn-glycero-3-phosphoethanolamine (n-C16:1) + ATP + Hexadecenoate (n-C16:1) → AMP + Phosphatidylethanolamine (dihexadec-9enoyl, n-C16:1) + Diphosphate  (cytosol)
   Genes: H312_00407-t26_1-p1

24. 2-acyl-glycerophospho-ethanolamine acyltransferase (n-C18:0), EC 2.3.1.40
   2-Acyl-sn-glycero-3-phosphoethanolamine (n-C18:0) + ATP + Octadecanoate (n-C18:0) → AMP + Phosphatidylethanolamine (dioctadecanoyl, n-C18:0) + Diphosphate  (cytosol)
   Genes: H312_00407-t26_1-p1

25. 2-acyl-glycerophospho-ethanolamine acyltransferase (n-C18:1)
   2-Acyl-sn-glycero-3-phosphoethanolamine (n-C18:1) + ATP + Octadecenoate (n-C18:1) → AMP + Phosphatidylethanolamine (dioctadec-11-enoyl, n-C18:1) + Diphosphate  (cytosol)
   Genes: H312_00407-t26_1-p1

26. 2-acyl-glycerophospho-glycerol acyltransferase (n-C14:0)
   2-Acyl-sn-glycero-3-phosphoglycerol (n-C14:0) + ATP + Tetradecanoate (n-C14:0) → AMP + Phosphatidylglycerol (ditetradecanoyl, n-C14:0) + Diphosphate  (cytosol)
   Genes: H312_00407-t26_1-p1

27. 2-acyl-glycerophospho-glycerol acyltransferase (n-C18:1)
   2-Acyl-sn-glycero-3-phosphoglycerol (n-C18:1) + ATP + Octadecenoate (n-C18:1) → AMP + Phosphatidylglycerol (dioctadec-11-enoyl, n-C18:1) + Diphosphate  (cytosol)
   Genes: H312_00407-t26_1-p1

28. CDP-diacylglycerol synthetase (n-C18:0), EC 2.7.7.41
   CTP + H+ + 1,2-dioctadecanoyl-sn-glycerol 3-phosphate → CDP-1,2-dioctadecanoylglycerol + Diphosphate  (cytosol)
   Genes: H312_00336-t26_1-p1

29. CDP-diacylglycerol synthetase (n-C18:1), EC 2.7.7.41
   CTP + H+ + 1,2-dioctadec-11-enoyl-sn-glycerol 3-phosphate → CDP-1,2-dioctadec-11-enoylglycerol + Diphosphate  (cytosol)
   Genes: H312_00336-t26_1-p1

30. Glycerophosphodiester phosphodiesterase (Glycerophosphocholine), EC 3.1.4.46, 3.1.4.2
   Sn-Glycero-3-phosphocholine + H2O → Choline + Glycerol 3-phosphate + H+  (cytosol)
   Genes: H312_03066-t26_1-p1

Genes: H312_00407-t26_1-p1, H312_00336-t26_1-p1, H312_00191-t26_1-p1, H312_03521-t26_1-p1, H312_00427-t26_1-p1, H312_01191-t26_1-p1, H312_03066-t26_1-p1

Subsystem: Glycerophospholipid metabolism